Tryptophan metabolism in Limosilactobacillus reuteri
Subsystem of Lactobacillus reuteri strain LR0 (Tjmoutinho/Lactobacillus), a genome-scale metabolic model of Limosilactobacillus reuteri. It holds 3 reactions and 2 genes.
The model file names no subsystems; reactions are grouped by the subsystem or pathway that their identifiers have in BiGG, VMH, KEGG or MetaCyc, so a group may be only a fragment of its pathway.

1. rxn03366 (rxn03366_c), EC 1.2.1.-
   H2O + NADP + 5-(2'-Formylethyl)-4,6-dihydroxypicolinate ⇌ NADPH + 2 H+ + 5-(2'-Carboxyethyl)-4,6-dihydroxypicolinate  (cytosol)
   Genes: 1598_._311_._peg_._2074

2. rxn03365 (rxn03365_c), EC 1.2.1.-
   H2O + NAD + 5-(2'-Formylethyl)-4,6-dihydroxypicolinate ⇌ NADH + 2 H+ + 5-(2'-Carboxyethyl)-4,6-dihydroxypicolinate  (cytosol)
   Genes: 1598_._311_._peg_._2074

3. Indole-3-acetamide amidohydrolase (rxn02222_c), EC 3.5.1.4
   H2O + Indole-3-acetamide → NH3 + Indoleacetate  (cytosol)
   Genes: 1598_._311_._peg_._1724

Genes: 1598_._311_._peg_._2074, 1598_._311_._peg_._1724